Gut microbiome atlas model msp_0107: Fatty Acid Degradation
Organism: Anaerostipes hadrus 1 (metagenomic species pangenome msp_0107)
11 reactions.
The model file names no subsystems; reactions are grouped by the subsystem or pathway that their identifiers have in BiGG, VMH, KEGG or MetaCyc, so a group may be only a fragment of its pathway.

reaction | equation | compartment | EC | gene rule | PMID
rxn00178: Acetyl-CoA:acetyl-CoA C-acetyltransferase | CoA + Acetoacetyl-CoA -> 2 Acetyl-CoA | cytosol | 2.3.1.16, 2.3.1.9 | - | -
rxn00946: Palmitoyl-CoA:oxygen 2-oxidoreductase | FADH2 + (2E)-Hexadecenoyl-CoA -> FAD + Palmitoyl-CoA | cytosol | 1.3.3.6, 1.3.99.3, 1.3.99.13, 1.3.99.- | - | -
rxn02167: (S)-3-Hydroxybutanoyl-CoA hydro-lyase | (S)-3-Hydroxybutyryl-CoA <-> H2O + Crotonyl-CoA | cytosol | 4.2.1.17 | - | -
rxn00872: Butanoyl-CoA:oxygen 2-oxidoreductase | Crotonyl-CoA + FADH2 -> FAD + Butyryl-CoA | cytosol | 1.3.3.6, 1.3.99.2, 1.3.99.3, 1.3.99.- | - | -
rxn02679: Octanoyl-CoA:oxygen 2-oxidoreductase | FADH2 + (2E)-Octenoyl-CoA -> FAD + Octanoyl-CoA | cytosol | 1.3.3.6, 1.3.99.3, 1.3.99.13, 1.3.99.- | - | -
rxn02720: Lauroyl-CoA:(acceptor) 2,3-oxidoreductase | FADH2 + (2E)-Dodecenoyl-CoA -> FAD + Lauroyl-CoA | cytosol | 1.3.3.6, 1.3.99.3, 1.3.99.13, 1.3.99.- | - | -
rxn02803: Tetradecanoyl-CoA:(acceptor) 2,3-oxidoreductase | FADH2 + (2E)-Tetradecenoyl-CoA -> FAD + Myristoyl-CoA | cytosol | 1.3.3.6, 1.3.99.3, 1.3.99.13, 1.3.99.- | - | -
rxn03251: Hexanoyl-CoA:(acceptor) 2,3-oxidoreductase | FADH2 + (2E)-Hexenoyl-CoA -> FAD + Hexanoyl-CoA | cytosol | 1.3.3.6, 1.3.99.2, 1.3.99.3, 1.3.99.13, 1.3.99.- | - | -
rxn03253: Decanoyl-CoA:(acceptor) 2,3-oxidoreductase | FADH2 + (2E)-Decenoyl-CoA -> FAD + Decanoyl-CoA | cytosol | 1.3.3.6, 1.3.99.3, 1.3.99.13, 1.3.99.- | - | -
rxn05871: primary_alcohol:NAD+ oxidoreductase | NADH + H+ + RCHO -> NAD + 1-Alcohol | cytosol | 1.1.1.1, 1.1.1.71 | - | -
rxn06071: Rubredoxin:NAD+ oxidoreductase | NAD + Reduced rubredoxin <-> NADH + H+ + Oxidized rubredoxin | cytosol | 1.18.1.1, 1.18.1.4 | - | -